Citrate cycle (TCA cycle) in Desulfovibrio africanus str. Walvis Bay
Subsystem of Path2Models BMID000000141461, a genome-scale metabolic model of Desulfovibrio africanus str. Walvis Bay. It holds 20 reactions and 26 genes.
The model assigns no subsystems; reactions are grouped by the KEGG pathway of their KEGG reaction, so a group may be only a fragment of its pathway. Arrows are two-way because the pipeline did not curate directions.

1. oxalosuccinate carboxy-lyase (2-oxoglutarate-forming), EC 1.1.1.41, 1.1.1.42, 4.1.1.-
   H(+) + oxalatosuccinate(3-) <-> CO(2) + 2-oxoglutarate  (intracellular)
   Genes: Desaf_2509
   KEGG R00268

2. 2-oxoglutarate:ferredoxin oxidoreductase (decarboxylating), EC 1.2.7.3
   2 H(+) + CO(2) + 2 reduced ferredoxin + succinyl-CoA(5-) <-> CoA + 2 oxidized ferredoxin + 2-oxoglutarate  (intracellular)
   Genes: Desaf_1085 or Desaf_1086 or Desaf_1087 or Desaf_1088 or Desaf_1541 or Desaf_1542 or Desaf_3714 or Desaf_3715 or Desaf_3716 or Desaf_3717 or Desaf_3764
   KEGG R01197

3. Isocitrate:NAD+ oxidoreductase (decarboxylating), EC 1.1.1.286, 1.1.1.41
   NAD(+) + isocitrate(3-) <-> NADH(2-) + CO(2) + 2-oxoglutarate  (intracellular)
   Genes: Desaf_2509
   KEGG R00709

4. R00621, EC 1.2.4.2
   2 H(+) + 2-oxoglutarate + Thiamine diphosphate <-> CO(2) + 3-Carboxy-1-hydroxypropyl-ThPP  (intracellular)
   Genes: Desaf_1085 or Desaf_1086 or Desaf_1087 or Desaf_1088 or Desaf_1541 or Desaf_1542 or Desaf_3714 or Desaf_3715 or Desaf_3716 or Desaf_3717 or Desaf_3764
   KEGG R00621

5. R03316, EC 1.2.4.2
   [Dihydrolipoyllysine-residue succinyltransferase] S-succinyldihydrolipoyllysine + Thiamine diphosphate <-> 3-Carboxy-1-hydroxypropyl-ThPP + Enzyme N6-(lipoyl)lysine  (intracellular)
   Genes: Desaf_1085 or Desaf_1086 or Desaf_1087 or Desaf_1088 or Desaf_1541 or Desaf_1542 or Desaf_3714 or Desaf_3715 or Desaf_3716 or Desaf_3717 or Desaf_3764
   KEGG R03316

6. R03270, EC 1.2.4.1
   H(+) + [Dihydrolipoyllysine-residue acetyltransferase] S-acetyldihydrolipoyllysine + Thiamine diphosphate <-> 2-Hydroxyethyl-ThPP + Enzyme N6-(lipoyl)lysine  (intracellular)
   Genes: Desaf_2678 or Desaf_2679 or Desaf_3764
   KEGG R03270

7. pyruvate:thiamin diphosphate acetaldehydetransferase (decarboxylating), EC 1.2.4.1, 2.2.1.6, 4.1.1.1
   H(+) + H(+) + pyruvate + Thiamine diphosphate <-> CO(2) + 2-Hydroxyethyl-ThPP  (intracellular)
   Genes: Desaf_2678 or Desaf_2679 or Desaf_3002 or Desaf_3003 or Desaf_3326 or Desaf_3764
   KEGG R00014

8. pyruvate:ferredoxin 2-oxidoreductase (CoA-acetylating), EC 1.2.7.-, 1.2.7.1
   H(+) + CO(2) + reduced ferredoxin + acetyl-CoA(4-) <-> CoA + oxidized ferredoxin + pyruvate  (intracellular)
   Genes: Desaf_2678 or Desaf_2679 or Desaf_3764 or Desaf_2186
   KEGG R01196

9. Pyruvate:carbon-dioxide ligase (ADP-forming), EC 6.4.1.1
   pyruvate + ATP + bicarbonate <-> H(+) + oxaloacetate + ADP + phosphate  (intracellular)
   Genes: Desaf_3134
   KEGG R00344

10. enzyme N6-(dihydrolipoyl)lysine:NAD+ oxidoreductase, EC 1.8.1.4
   H(+) + NADH(2-) + Enzyme N6-(lipoyl)lysine <-> dihydrolipoylprotein + NAD(+)  (intracellular)
   Genes: Desaf_3764 or Desaf_1085 or Desaf_1086 or Desaf_1087 or Desaf_1088 or Desaf_1541 or Desaf_1542 or Desaf_3714 or Desaf_3715 or Desaf_3716 or Desaf_3717 or Desaf_2678 or Desaf_2679
   KEGG R07618

11. succinyl-CoA:enzyme N6-(dihydrolipoyl)lysine S-succinyltransferase, EC 2.3.1.61
   dihydrolipoylprotein + succinyl-CoA(5-) <-> CoA + [Dihydrolipoyllysine-residue succinyltransferase] S-succinyldihydrolipoyllysine  (intracellular)
   Genes: Desaf_1085 or Desaf_1086 or Desaf_1087 or Desaf_1088 or Desaf_1541 or Desaf_1542 or Desaf_3714 or Desaf_3715 or Desaf_3716 or Desaf_3717 or Desaf_3764
   KEGG R02570

12. acetyl-CoA:enzyme N6-(dihydrolipoyl)lysine S-acetyltransferase, EC 2.3.1.12
   dihydrolipoylprotein + acetyl-CoA(4-) <-> CoA + [Dihydrolipoyllysine-residue acetyltransferase] S-acetyldihydrolipoyllysine  (intracellular)
   Genes: Desaf_2678 or Desaf_2679 or Desaf_3764
   KEGG R02569

13. Isocitrate:NADP+ oxidoreductase, EC 1.1.1.42
   H(+) + oxalatosuccinate(3-) + NADPH <-> NADP(+) + isocitrate(3-)  (intracellular)
   Genes: Desaf_2509
   KEGG R01899

14. isocitrate hydro-lyase (cis-aconitate-forming), EC 4.2.1.3
   H2O + cis-aconitate(3-) <-> isocitrate(3-)  (intracellular)
   Genes: Desaf_0345
   KEGG R01900

15. citrate hydro-lyase (cis-aconitate-forming), EC 4.2.1.3, 4.2.1.4
   H2O + cis-aconitate(3-) <-> citrate  (intracellular)
   Genes: Desaf_0345
   KEGG R01325

16. Succinate:CoA ligase (ADP-forming), EC 6.2.1.4, 6.2.1.5
   ADP + phosphate + succinyl-CoA(5-) <-> CoA + succinate(2-) + ATP  (intracellular)
   Genes: Desaf_3378
   KEGG R00405

17. Succinate:CoA ligase (GDP-forming), EC 6.2.1.4
   H(+) + CoA + succinate(2-) + GTP <-> GDP(2-) + phosphate + succinyl-CoA(5-)  (intracellular)
   Genes: Desaf_3378
   KEGG R00432

18. Succinate:CoA ligase (IDP-forming), EC 6.2.1.4
   H(+) + phosphate + IDP + succinyl-CoA(5-) <-> CoA + succinate(2-) + ITP(3-)  (intracellular)
   Genes: Desaf_3378
   KEGG R00727

19. Succinate:ubiquinone oxidoreductase, EC 1.3.5.1
   succinate(2-) + Ubiquinone <-> Ubiquinol + fumarate(2-)  (intracellular)
   Genes: Desaf_1686 or Desaf_1687 or Desaf_1688
   KEGG R02164

20. (S)-malate hydro-lyase (fumarate-forming), EC 4.2.1.2
   H2O + fumarate(2-) <-> (S)-malate  (intracellular)
   Genes: Desaf_1689 or Desaf_1690
   KEGG R01082